One subsystem of SRR9275399.asm1 (Gibbons-Lab/2021_microbiome_course_data), a genome-scale metabolic model of an organism or community that the file does not name: 4 reactions and 7 genes.
The model file names no subsystems; reactions are grouped by the subsystem or pathway that their identifiers have in BiGG, VMH, KEGG or MetaCyc, so a group may be only a fragment of its pathway.

- Fumarate + Menaquinol 6 => Menaquinone 6 + Succinate in the cytosol. FRD5 (EC 1.3.99.1), no gene assigned. MetaNetX MNXR99640.
- 2-Oxoglutarate + CoA + Oxidized ferredoxin => H+ + CO2 + Reduced ferredoxin + Succinyl-CoA in the cytosol. 2-oxoglutarate synthase (rev) (EC 1.2.7.3), encoded by k79_142_48 and k79_142_49. MetaNetX MNXR102196.
- ATP + Bicarbonate + Pyruvate => ADP + H+ + Oxaloacetate + Phosphate in the cytosol. Pyruvate carboxylase (EC 6.4.1.1), encoded by k79_229_15 or k79_273_34 or k79_273_35. Rhea 20844, 20845; KEGG R00344; MetaNetX MNXR102391.
- Dihydrolipoamide + NAD+ => H+ + Lipoamide + NADH in the cytosol. Pyruvate dehydrogenase (dihydrolipoamide dehydrogenase) reversible (EC 1.8.1.4), encoded by k79_273_12 or k79_61_31. Rhea 33059, 33060; KEGG R01698; MetaNetX MNXR100066.

Genes: k79_142_48, k79_142_49, k79_229_15, k79_273_34, k79_273_35, k79_273_12, k79_61_31

Subsystem: TCA cycle